# Methane metabolism - Prochlorococcus marinus subsp. pastoris CCMP1986
KEGG pathway pmm00680
Organism: Prochlorococcus marinus subsp. pastoris CCMP1986 (Prokaryotes > Bacteria > Cyanobacteriota > Prochlorococcus)
Genes are placed on KEGG's reference pathway by orthology. The organism may not use every step.
Class: Metabolism > Energy metabolism

[Reactions]
  Glycine => L-Serine. 5,10-Methylenetetrahydrofolate + Glycine + H2O <=> Tetrahydrofolate + L-Serine (R00945, EC 2.1.2.1). Catalysed by glycine hydroxymethyltransferase: glyA (PMM0258).
  L-Serine => Hydroxypyruvate. L-Serine + Glyoxylate <=> Hydroxypyruvate + Glycine (R00588, EC 2.6.1.45). Catalysed by alanine-glyoxylate transaminase / serine-glyoxylate transaminase / serine-pyruvate transaminase: spt (PMM0919).
  2-Phospho-D-glycerate <=> Phosphoenolpyruvate. 2-Phospho-D-glycerate <=> Phosphoenolpyruvate + H2O (R00658, EC 4.2.1.11). Catalysed by enolase 1/2/3: eno (PMM0208).
  Phosphoenolpyruvate => Oxaloacetate. Orthophosphate + Oxaloacetate <=> H2O + Phosphoenolpyruvate + CO2 (R00345, EC 4.1.1.31). Catalysed by phosphoenolpyruvate carboxylase: ppc (PMM1575).
  Acetate <=> Acetyl-CoA. ATP + Acetate + CoA <=> AMP + Diphosphate + Acetyl-CoA (R00235, EC 6.2.1.1). Catalysed by acetyl-CoA synthetase: acs (PMM0619).
  (2R)-O-Phospho-3-sulfolactate => (2R)-3-Sulfolactate. (2R)-O-Phospho-3-sulfolactate + H2O <=> (2R)-3-Sulfolactate + Orthophosphate (R05789, EC 3.1.3.71). Catalysed by 2-phosphosulfolactate phosphatase: PMM0614.
  Glycerone phosphate <=> D-Fructose 1,6-bisphosphate. D-Fructose 1,6-bisphosphate <=> Glycerone phosphate + D-Glyceraldehyde 3-phosphate (R01068, EC 4.1.2.13). Catalysed by fructose-bisphosphate aldolase, class II: cbbA (PMM0781).
  D-Fructose 1,6-bisphosphate => D-Fructose 6-phosphate. D-Fructose 1,6-bisphosphate + H2O <=> D-Fructose 6-phosphate + Orthophosphate (R00762, EC 3.1.3.11). Catalysed by fructose-1,6-bisphosphatase II / sedoheptulose-1,7-bisphosphatase: glpX (PMM0767).
  3-Phospho-D-glycerate => 3-Phosphonooxypyruvate. 3-Phospho-D-glycerate + NAD+ <=> 3-Phosphonooxypyruvate + NADH + H+ (R01513, EC 1.1.1.95). Catalysed by D-3-phosphoglycerate dehydrogenase / 2-oxoglutarate reductase: serA (PMM1354).
  L-Serine => 5,10-Methylenetetrahydromethanopterin. L-Serine + 5,6,7,8-Tetrahydromethanopterin <=> 5,10-Methylenetetrahydromethanopterin + Glycine + H2O (R09099, EC 2.1.2.1). Catalysed by glycine hydroxymethyltransferase: glyA.
  2-Phospho-D-glycerate <=> 3-Phospho-D-glycerate (R01518, EC 5.4.2.12). Catalysed by 2,3-bisphosphoglycerate-independent phosphoglycerate mutase: pgmI (PMM1434).
  S-(Hydroxymethyl)glutathione => S-Formylglutathione. S-(Hydroxymethyl)glutathione + NAD+ <=> S-Formylglutathione + NADH + H+ (R06983, EC 1.1.1.284). Catalysed by S-(hydroxymethyl)glutathione dehydrogenase / alcohol dehydrogenase: PMM1234.
